Pyrimidine catabolism in Bifidobacterium boum DSM 20432
Subsystem of AGORA 1.03 Bifidobacterium boum DSM 20432, a genome-scale metabolic model of Bifidobacterium boum DSM 20432. It holds 11 reactions and 6 genes.

- cytosine + H2O + H+ → Ammonium + uracil in the cytosol. Cytosine Deaminase (EC 3.5.4.1), encoded by g.239935.CDS.1578 or g.239935.CDS.1075.
- Deoxycytidine + H2O + H+ → Deoxyuridine + Ammonium in the cytosol. Deoxycytidine Deaminase (EC 3.5.4.5), encoded by g.239935.CDS.283.
- 5,6-dihydrouracil + H2O → N-carbamoyl-beta-alaninate + H+ in the cytosol. Dihydropyrimidinase (5, 6-Dihydrouracil) (EC 3.5.2.2), encoded by g.239935.CDS.374.
- 5,6-dihydrothymine + H2O → 3-Ureidoisobutyrate + H+ in the cytosol. Dihydropyrimidinase (Dihydrothymine) (EC 3.5.2.2), encoded by g.239935.CDS.374.
- dUTP + H2O → dUMP + H+ + Diphosphate in the cytosol. DUTP Diphosphatase (EC 3.6.1.-, 3.6.1.23, 3.6.1.9), encoded by g.239935.CDS.380 or g.239935.CDS.919.
- dUMP + H2O → Deoxyuridine + phosphate in the cytosol. 5-Nucleotidase (dUMP) (EC 3.1.3.5, 3.1.3.89), no gene assigned.
- 5-Methylcytosine + H2O + H+ → Ammonium + Thymine in the cytosol. 5-Methylcytosine aminohydrolase, encoded by g.239935.CDS.1578 or g.239935.CDS.1075.
- H2O + UMP → phosphate + Uridine in the cytosol. 5-Nucleotidase (UMP) (EC 3.1.3.5), no gene assigned.
- CMP + H2O → Cytidine + phosphate in the cytosol. 5-Nucleotidase (CMP) (EC 3.1.3.5, 3.1.3.91), no gene assigned.
- Cytidine + H2O + H+ → Ammonium + Uridine in the cytosol. Cytidine Deaminase (EC 3.5.4.5), encoded by g.239935.CDS.283.
- dTMP + H2O → phosphate + Thymidine in the cytosol. 5-Nucleotidase (dTMP) (EC 3.1.3.35, 3.1.3.5, 3.1.3.89), no gene assigned.